SoFBA (taritkonuntakiet/dphil-fba-models): Calvin-Benson-Bassham cycle
Organism: an organism or community that the file does not name
6 reactions and 5 genes.

- NADPH + PROTON + DPG → NADP + GAP + Pi in the compartment p. 1.2.1.13-RXN:Glyceraldehyde-3-phosphate dehydrogenase (NADP+) (phosphorylating), encoded by (SOLYC04G082630.2) or (SOLYC02G020940.2) or (SOLYC12G094640.1) or (SOLYC04G009030.2).
- DIHYDROXY-ACETONE-PHOSPHATE + ERYTHROSE-4P → D-SEDOHEPTULOSE-1-7-P2 in the compartment p. SEDOBISALDOL-RXN:NIL, no gene assigned.
- WATER + D-SEDOHEPTULOSE-1-7-P2 → Pi + D-SEDOHEPTULOSE-7-P in the compartment p. SEDOHEPTULOSE-BISPHOSPHATASE-RXN:Sedoheptulose-bisphosphatase (EC 3.1.3.37), encoded by SOLYC05G052600.2.
- PROTON + DPG + NADPH → GAP + Pi + NADP in the compartment p. 1.2.1.13-RXN:Glyceraldehyde-3-phosphate dehydrogenase (NADP+) (phosphorylating), encoded by (SOLYC04G082630.2) or (SOLYC02G020940.2) or (SOLYC12G094640.1) or (SOLYC04G009030.2).
- DIHYDROXY-ACETONE-PHOSPHATE + ERYTHROSE-4P → D-SEDOHEPTULOSE-1-7-P2 in the compartment p. SEDOBISALDOL-RXN:NIL, no gene assigned.
- D-SEDOHEPTULOSE-1-7-P2 + WATER → D-SEDOHEPTULOSE-7-P + Pi in the compartment p. SEDOHEPTULOSE-BISPHOSPHATASE-RXN:Sedoheptulose-bisphosphatase (EC 3.1.3.37), encoded by SOLYC05G052600.2.

Genes: SOLYC05G052600.2, SOLYC04G082630.2, SOLYC02G020940.2, SOLYC12G094640.1, SOLYC04G009030.2